Peptide metabolism in Helicobacter pylori GAM252Bi
Subsystem of AGORA2 Helicobacter pylori GAM252Bi, a genome-scale metabolic model of Helicobacter pylori GAM252Bi, version 2.01. It holds 18 reactions and 3 genes.
Reactions are grouped by the subsystem they have in other AGORA2 strains.

1. Hydrolysis of L-alanyl-L-aspartate (ALAASP1c), EC 3.4.11.23
   L-alanyl-L-aspartate + Water ⇌ L-alanine + L-aspartate  (cytoplasm)
   Genes: WP_001018132.1 or HMPREF1413_RS05860 or HMPREF1413_RS03570

2. Hydrolysis of L-alanyl-L-glutamine (ALAGLN1c), EC 3.4.11.23
   L-alanyl-L-glutamine + Water ⇌ L-alanine + L-glutamine  (cytoplasm)
   Genes: WP_001018132.1 or HMPREF1413_RS05860 or HMPREF1413_RS03570

3. Hydrolysis of L-alanyl-L-glutamate (ALAGLU1c), EC 3.4.11.23
   L-alanyl-L-glutamate + Water ⇌ L-alanine + L-glutamate  (cytoplasm)
   Genes: WP_001018132.1 or HMPREF1413_RS05860 or HMPREF1413_RS03570

4. Hydrolysis of L-alanylglycine (ALAGLY1c), EC 3.4.11.23
   L-alanylglycine + Water ⇌ L-alanine + Glycine  (cytoplasm)
   Genes: HMPREF1413_RS05860 or WP_001018132.1 or HMPREF1413_RS03570

5. Hydrolysis of L-alanyl-L-histidine (ALAHIS1c), EC 3.4.11.23
   L-alanyl-L-histidine + Water ⇌ L-alanine + L-histidine  (cytoplasm)
   Genes: WP_001018132.1 or HMPREF1413_RS05860 or HMPREF1413_RS03570

6. Hydrolysis of L-alanyl-L-leucine (ALALEU1c), EC 3.4.11.23
   L-alanyl-L-leucine + Water ⇌ L-alanine + L-leucine  (cytoplasm)
   Genes: HMPREF1413_RS05860 or WP_001018132.1 or HMPREF1413_RS03570

7. Hydrolysis of L-alanyl-L-threonine (ALATHR1c), EC 3.4.11.23
   L-alanyl-L-threonine + Water ⇌ L-alanine + L-threonine  (cytoplasm)
   Genes: WP_001018132.1 or HMPREF1413_RS05860 or HMPREF1413_RS03570

8. Hydrolysis of L-methionyl-L-alanine (METALA1c), EC 3.4.11.23
   Water + L-methionyl-L-alanine ⇌ L-alanine + L-methionine  (cytoplasm)
   Genes: WP_001018132.1 or HMPREF1413_RS05860 or HMPREF1413_RS03570

9. Hydrolysis of Glycyl-L-methionine (GLYMET1c), EC 3.4.11.23
   Glycyl-L-methionine + Water ⇌ Glycine + L-methionine  (cytoplasm)
   Genes: WP_001018132.1 or HMPREF1413_RS05860 or HMPREF1413_RS03570

10. Hydrolysis of Glycyl-L-asparagine (GLYASN1c), EC 3.4.11.23
   Glycyl-L-asparagine + Water ⇌ L-asparagine + Glycine  (cytoplasm)
   Genes: WP_001018132.1 or HMPREF1413_RS05860 or HMPREF1413_RS03570

11. Hydrolysis of Glycyl-L-aspartate (GLYASP1c), EC 3.4.11.23
   Glycyl-L-aspartate + Water ⇌ L-aspartate + Glycine  (cytoplasm)
   Genes: WP_001018132.1 or HMPREF1413_RS05860 or HMPREF1413_RS03570

12. Hydrolysis of Glycyl-L-glutamine (GLYGLN1c), EC 3.4.11.23
   Glycyl-L-glutamine + Water ⇌ L-glutamine + Glycine  (cytoplasm)
   Genes: WP_001018132.1 or HMPREF1413_RS05860 or HMPREF1413_RS03570

13. Hydrolysis of Glycyl-L-glutamate (GLYGLU1c), EC 3.4.11.23
   Glycyl-L-glutamate + Water ⇌ L-glutamate + Glycine  (cytoplasm)
   Genes: WP_001018132.1 or HMPREF1413_RS05860 or HMPREF1413_RS03570

14. Hydrolysis of Glycylleucine (GLYLEUHYDROc), EC 3.4.11.2
   Glycylleucine + Water ⇌ Glycine + L-leucine  (cytoplasm)
   Genes: WP_001018132.1 or HMPREF1413_RS05860 or HMPREF1413_RS03570

15. Hydrolysis of Glycylphenylalanine (GLYPHEHYc), EC 3.4.11.2
   Glycylphenylalanine + Water ⇌ Glycine + L-phenylalanine  (cytoplasm)
   Genes: WP_001018132.1 or HMPREF1413_RS05860 or HMPREF1413_RS03570

16. Hydrolysis of Prolylglycine (GLYPROPRO1c), EC 3.4.13.18
   Glycylproline + Water ⇌ Glycine + L-proline  (cytoplasm)
   Genes: HMPREF1413_RS05860 or WP_001018132.1 or HMPREF1413_RS03570

17. Hydrolysis of Glycyl-L-tyrosine (GLYTYR1c), EC 3.4.11.23
   Glycyl-L-tyrosine + Water ⇌ Glycine + L-tyrosine  (cytoplasm)
   Genes: HMPREF1413_RS05860 or WP_001018132.1 or HMPREF1413_RS03570

18. Gly-Cys aminopeptidase (AMPTASEGC)
   Gly-Cys + Water → L-cysteine + Glycine  (cytoplasm)
   Genes: WP_001018132.1 or HMPREF1413_RS05860 or HMPREF1413_RS03570

Genes: WP_001018132.1, HMPREF1413_RS05860, HMPREF1413_RS03570